human_fatty_acid_synthesis (matthiaskoenig/hepatonet2): genome-scale metabolic model of Homo sapiens
File human_fatty_acid_synthesis.xml in the GitHub repository matthiaskoenig/hepatonet2.

The model has 239 reactions, 334 metabolites and 61 genes. Metabolites by compartment: cytosol 196, endoplasmic reticulum 98, mitochondria 25, peroxisome/glyoxysome 9, extracellular space 6.
The model file names no subsystems; reactions are grouped by the subsystem or pathway that their identifiers have in BiGG, VMH, KEGG or MetaCyc, so a group may be only a fragment of its pathway.

Subsystems (reactions, genes):
- Fatty acid synthesis: 209, 59
- Fatty acid elongation: 23, 8
- Fatty Acid Metabolism: 4, 11
- Cell Envelope Biosynthesis: 2, 3
- Fatty acid activation: 1, 8